Model Exported from COBRA Toolbox (turnbaughlab/2022_Elenta_metabolicReconstructions): Miscellaneous
Organism: an organism or community that the file does not name
8 reactions and 10 genes.

- 2,3-bisphosphonato-D-glycerate(5-) + ATP + H+ <-> ADP + Cyclic 2,3-bisphospho-D-glycerate + phosphate in the cytoplasm. cyclic 2,3-diphosphoglycerate synthase, encoded by Eggerthella_lenta_ATCC25559.CDS.2610_CDS or Eggerthella_lenta_ATCC25559.CDS.2610.
- L-arginine + Glyceraldehyde 3-phosphate <-> H+ + L-N2-(2-Carboxyethyl)arginine + phosphate in the cytoplasm. D-Glyceraldehyde 3-phosphate phosphatase, encoded by Eggerthella_lenta_ATCC25559.CDS.2641_CDS or Eggerthella_lenta_ATCC25559.CDS.2641.
- CO2 + H2O <-> H+ + Bicarbonate in the cytoplasm. Carboxylic Acid Dissociation, encoded by Eggerthella_lenta_ATCC25559.CDS.958_CDS or Eggerthella_lenta_ATCC25559.CDS.958.
- 2-Hydroxymethylnaphthalene + NAD+ <-> 2-Naphthaldehyde + H+ + NADH in the cytoplasm. alcohol:NAD+ oxidoreductase, encoded by Eggerthella_lenta_ATCC25559.CDS.1934_CDS or Eggerthella_lenta_ATCC25559.CDS.1934.
- 1-Hydroxymethylnaphthalene + NAD+ <-> 1-Naphthaldehyde + H+ + NADH in the cytoplasm. alcohol:NAD+ oxidoreductase, encoded by Eggerthella_lenta_ATCC25559.CDS.1934_CDS or Eggerthella_lenta_ATCC25559.CDS.1934.
- Primary alcohol + NAD+ <-> Aldehyde + H+ + NADH in the cytoplasm. primary_alcohol:NAD+ oxidoreductase, encoded by Eggerthella_lenta_ATCC25559.CDS.1934 or Eggerthella_lenta_ATCC25559.CDS.1934_CDS.
- Hydrogen peroxide + methanol -> formaldehyde + 2 H2O in the cytoplasm. Peroxidase (Multiple Substrates) (EC 1.11.1.21, 1.11.1.6, 1.11.1.7), encoded by Eggerthella_lenta_ATCC25559.CDS.2920 or Eggerthella_lenta_ATCC25559.CDS.2920_CDS.
- Secondary alcohol + NAD+ <-> H+ + Ketone + NADH in the cytoplasm. Secondary_alcohol:NAD+ oxidoreductase, encoded by Eggerthella_lenta_ATCC25559.CDS.1934_CDS or Eggerthella_lenta_ATCC25559.CDS.1934.

Genes: Eggerthella_lenta_ATCC25559.CDS.2610_CDS, Eggerthella_lenta_ATCC25559.CDS.2610, Eggerthella_lenta_ATCC25559.CDS.2641_CDS, Eggerthella_lenta_ATCC25559.CDS.2641, Eggerthella_lenta_ATCC25559.CDS.958_CDS, Eggerthella_lenta_ATCC25559.CDS.958, Eggerthella_lenta_ATCC25559.CDS.1934_CDS, Eggerthella_lenta_ATCC25559.CDS.1934, Eggerthella_lenta_ATCC25559.CDS.2920, Eggerthella_lenta_ATCC25559.CDS.2920_CDS